Pseudomonas_SEED_model (Devlin-Moyer/macaw): Glycolysis / Gluconeogenesis
Organism: Pseudomonas putida KT2440
21 reactions and 39 genes.
The model file names no subsystems; reactions are grouped by the subsystem or pathway that their identifiers have in BiGG, VMH, KEGG or MetaCyc, so a group may be only a fragment of its pathway.

reaction | equation | compartment | EC | gene rule | PMID
ITP oxaloacetate carboxy lyase adding ITP phosphoenolpyruvate forming | Oxaloacetate + ITP <=> CO2 + Phosphoenolpyruvate + IDP | cytosol_0 | 4.1.1.32 | PP_5285 | -
ATP pyruvate 2 O phosphotransferase | ATP + Pyruvate <=> ADP + Phosphoenolpyruvate + H+ | cytosol_0 | 2.7.1.40 | PP_4301 or PP_1362 | -
2 phospho D glycerate hydro lyase phosphoenolpyruvate forming | 2-Phospho-D-glycerate <=> H2O + Phosphoenolpyruvate | cytosol_0 | 4.2.1.11 | PP_1612 | -
GTP oxaloacetate carboxy lyase adding GTPphosphoenolpyruvate forming | Oxaloacetate + GTP => CO2 + GDP + Phosphoenolpyruvate | cytosol_0 | 4.1.1.32 | PP_5285 | -
(S)-Lactate:NAD+ oxidoreductase | NAD + L-Lactate <=> NADH + Pyruvate + H+ | cytosol_0 | 1.1.1.27 | PP_4736 or PP_4736 | -
pyruvate thiamin diphosphate acetaldehydetransferase decarboxylating | Pyruvate + TPP + H+ => CO2 + 2-Hydroxyethyl-ThPP | cytosol_0 | 1.2.4.1, 2.2.1.6, 4.1.1.1 | (PP_4680 and PP_4679) or PP_0339 | -
2-(alpha-Hydroxyethyl)thiamine diphosphate:lipoamide | Lipoamide + 2-Hydroxyethyl-ThPP <=> TPP + S-Acetyldihydrolipoamide | cytosol_0 | 1.2.4.1 | PP_0339 | -
acetyl-CoA:enzyme N6-(dihydrolipoyl)lysine S-acetyltransferase | Acetyl-CoA + Dihydrolipoamide <=> CoA + S-Acetyldihydrolipoamide | cytosol_0 | 2.3.1.12 | PP_0338 or PP_0553 | -
2-Phospho-D-glycerate 2,3-phosphomutase | 2-Phospho-D-glycerate <=> 3-Phosphoglycerate | cytosol_0 | 5.4.2.1, 5.4.2.11, 5.4.2.12 | PP_5056 | -
ATP:3-phospho-D-glycerate 1-phosphotransferase | ATP + 3-Phosphoglycerate <=> ADP + 1,3-Bisphospho-D-glycerate | cytosol_0 | 2.7.2.3 | PP_4963 | -
D-Glyceraldehyde-3-phosphate:NAD+ oxidoreductase(phosphorylating) | NAD + Phosphate + Glyceraldehyde3-phosphate <=> NADH + H+ + 1,3-Bisphospho-D-glycerate | cytosol_0 | 1.2.1.12, 1.2.1.59 | PP_1009 | -
3 phospho D glycerate 1 2 phosphomutase | H+ + 1,3-Bisphospho-D-glycerate <=> DPG | cytosol_0 | 5.4.2.1, 5.4.2.4 | PP_1777 or PP_5288 | -
D-Glyceraldehyde-3-phosphate:NADP+ oxidoreductase(phosphorylating) | NADPH + H+ + 1,3-Bisphospho-D-glycerate => NADP + Phosphate + Glyceraldehyde3-phosphate | cytosol_0 | 1.2.1.13, 1.2.1.59 | PP_2149 or PP_0213 | -
D glyceraldehyde 3 phosphate aldose ketose isomerase | Glyceraldehyde3-phosphate <=> Glycerone-phosphate | cytosol_0 | 5.3.1.1 | PP_4715 | -
Ethanol:NAD+ oxidoreductase | NAD + Ethanol <=> NADH + H+ + Acetaldehyde | cytosol_0 | 1.1.1.1, 1.1.1.71 | (PP_2650 or PP_3839 or PP_4760 or PP_2682 or PP_2049 or PP_2426) or (PP_3839 or PP_2650 or PP_2682 or PP_4760 or PP_2426 or PP_2049) | -
Acetaldehyde:NAD+ oxidoreductase | H2O + NAD + Acetaldehyde => NADH + Acetate + 2 H+ | cytosol_0 | 1.2.1.3, 1.2.1.5 | PP_3646 or PP_2680 or PP_3463 or PP_5278 or PP_5120 or PP_2589 or PP_0545 or PP_1948 or PP_2487 | -
alpha-D-Glucose 1-phosphate 1,6-phosphomutase | Glucose-1-phosphate <=> D-glucose-6-phosphate | cytosol_0 | 5.4.2.2, 5.4.2.5 | PP_3578 or PP_5288 | -
alpha-D-Glucose 6-phosphate ketol-isomerase | D-glucose-6-phosphate <=> beta-D-Glucose 6-phosphate | cytosol_0 | 5.1.3.15, 5.3.1.9 | PP_1808 or PP_4701 | -
beta-D-Glucose 6-phosphate ketol-isomerase | beta-D-Glucose 6-phosphate <=> D-fructose-6-phosphate | cytosol_0 | 5.3.1.9 | PP_1808 or PP_4701 | -
ATP beta D glucose 6 phosphotransferase | ATP + beta-D-Glucose <=> ADP + H+ + beta-D-Glucose 6-phosphate | cytosol_0 | 2.7.1.1, 2.7.1.2 | PP_1011 | -
D glucose 1 epimerase | D-Glucose <=> beta-D-Glucose | cytosol_0 | 5.1.3.3 | PP_1020 or PP_1165 | -

Genes: PP_0339, PP_5285, PP_4301, PP_1362, PP_1009, PP_3646, PP_2680, PP_3463, PP_5278, PP_5120, PP_2589, PP_0545, PP_1948, PP_2487, PP_1808, PP_4701, PP_4736, PP_4715, PP_0338, PP_0553, PP_1011, PP_4963, PP_5056, PP_2650, PP_3839, PP_4760, PP_2682, PP_2049, PP_2426, PP_4680, PP_4679, PP_1612, PP_1777, PP_5288, PP_2149, PP_0213, PP_3578, PP_1020, PP_1165